Sphingolipid metabolism in Saccharomyces cerevisiae S288C
Subsystem of The Consensus Genome-Scale Metabolic Model of Yeast (hongzhonglu/digital_cell_course), a genome-scale metabolic model of Saccharomyces cerevisiae S288C. It holds 8 reactions and 4 genes.

1. dihydroceramidase, EC 3.5.1.-
   ceramide-2 (C24) + H2O → lignoceric acid + phytosphingosine  (endoplasmic reticulum)
   Genes: YDC1
   Evidence: PMID 10900202, 18296751
   Note: model.S(611,299) curated (PR #222)

2. dihydroceramidase, EC 3.5.1.-
   lignoceric acid + sphinganine ⇌ ceramide-1 (C24) + H2O  (endoplasmic reticulum)
   Genes: YDC1
   Evidence: PMID 10900202, 18296751
   Note: model.S(611,297) curated (PR #222)

3. dihydroceramidase, EC 3.5.1.-
   ceramide-2 (C26) + H2O → cerotic acid + phytosphingosine  (endoplasmic reticulum)
   Genes: YDC1
   Evidence: PMID 10900202, 18296751
   Note: model.S(611,300) curated (PR #222)

4. dihydroceramidase, EC 3.5.1.-
   cerotic acid + sphinganine ⇌ ceramide-1 (C26) + H2O  (endoplasmic reticulum)
   Genes: YDC1
   Evidence: PMID 10900202, 18296751
   Note: model.S(611,298) curated (PR #222)

5. sphingoid base-phosphate phosphatase (phytosphingosine 1-phosphate), EC 3.1.3.-
   H2O + phytosphingosine 1-phosphate → phosphate + phytosphingosine  (endoplasmic reticulum)
   Genes: LCB3 or YSR3
   Evidence: PMID 18296751, 9353337, 9419344

6. sphingoid base-phosphate phosphatase (sphinganine 1-phosphatase), EC 3.1.3.-
   H2O + sphinganine 1-phosphate → phosphate + sphinganine  (endoplasmic reticulum)
   Genes: LCB3 or YSR3
   Evidence: PMID 18296751, 9353337, 9419344

7. 2-Propyn-1-al:NAD+ oxidoreductase, EC 1.2.1.3
   H2O + NAD + 2-Propynal ⇌ 2 H+ + NADH + Propynoate  (cytoplasm)
   Genes: HFD1
   Note: added after new annotation (PR #142)

8. 3alpha,7alpha-Dihydroxy-5beta-cholestan-26-al:NAD+ oxidoreductase, EC 1.2.1.3
   H2O + NAD + 3alpha,7alpha-Dihydroxy-5beta-cholestan-26-al ⇌ 2 H+ + NADH + 3alpha,7alpha-Dihydroxy-5beta-cholestanate  (cytoplasm)
   Genes: HFD1
   Note: added after new annotation (PR #142)